Alternate Carbon Metabolism in an organism or community that the file does not name
Subsystem of lane122s000600_bin.2.o (franciscozorrilla/soil_auxo), a genome-scale metabolic model of an organism or community that the file does not name. It holds 48 reactions and 35 genes.
The model file names no subsystems; reactions are grouped by the subsystem or pathway that their identifiers have in BiGG, VMH, KEGG or MetaCyc, so a group may be only a fragment of its pathway.

1. N-acetylmuramate 6-phosphate hydrolase (ACM6PH), EC 4.2.1.126
   N-acetylmuramate 6-phosphate + H2O => N-Acetyl-D-glucosamine 6-phosphate + D-Lactate  (cytosol)

2. Alcohol dehydrogenase (methanol) (ALCD1), EC 1.1.1.244
   Methanol + NAD+ <=> Formaldehyde + H+ + NADH  (cytosol)
   Genes: k141_227735_flag_1_multi_4_0000_len_3433_4

3. Alcohol dehydrogenase (glycerol) (ALCD19), EC 1.1.1.21, 1.1.1.72
   D-Glyceraldehyde + H+ + NADH <=> Glycerol + NAD+  (cytosol)
   Genes: k141_11636_flag_1_multi_2_0000_len_2709_4 or k141_195088_flag_1_multi_3_0000_len_2148_2

4. Glycerol kinase (GLYK), EC 2.7.1.30
   ATP + Glycerol => ADP + Glycerol 3-phosphate + H+  (cytosol)
   Genes: k141_272285_flag_1_multi_3_0000_len_1695_2

5. Glycerol-3-phosphate dehydrogenase (NADP) (G3PD2), EC 1.1.1.94
   Glycerol 3-phosphate + NADP+ <=> Dihydroxyacetone phosphate + H+ + NADPH  (cytosol)
   Genes: k141_371884_flag_1_multi_4_0000_len_3929_1

6. Alkaline phosphatase (ALKP), EC 3.1.3.1, 3.1.3.2
   Dihydroxyacetone phosphate + H2O => Dihydroxyacetone + Phosphate  (cytosol)
   Genes: k141_455092_flag_1_multi_3_0000_len_2503_2

7. Alcohol dehydrogenase (butanol) (ALCD4), EC 1.1.1.-
   Butanol + NAD+ <=> Butanal + H+ + NADH  (cytosol)
   Genes: k141_227735_flag_1_multi_4_0000_len_3433_4

8. Aldehyde dehydrogenase (butanal, NAD) (ALDD4)
   Butanal + H2O + NAD+ => Butyrate (n-C4:0) + 2 H+ + NADH  (cytosol)
   Genes: k141_13103_flag_1_multi_1_0000_len_1557_1

9. Acetyl-CoA:butyrate-CoA transferase (BUTCT), EC 2.8.3.8
   Acetyl-CoA + Butyrate (n-C4:0) => Acetate + Butanoyl-CoA  (cytosol)
   Genes: k141_356811_flag_1_multi_1_0000_len_2013_2

10. Aldehyde dehydrogenase (phenylacetaldehyde, NAD) (ALDD19xr), EC 1.2.1.39, 1.2.1.5
   H2O + NAD+ + Phenylacetaldehyde <=> 2 H+ + NADH + Phenylacetic acid  (cytosol)
   Genes: k141_13103_flag_1_multi_1_0000_len_1557_1

11. Allantoate amidohydrolase (ALLTAMH), EC 3.5.3.9
   Allantoate + 2 H2O + 2 H+ => CO2 + 2 Ammonium + (-)-Ureidoglycolate  (cytosol)

12. 3,5-cyclic-nucleotide phosphodiesterase (CDGUNPD)
   Cyclic diguanosine monophosphate + H2O => 5-Phosphoguanylyl(3->5)guanosine + H+  (cytosol)
   Genes: k141_268481_flag_1_multi_2_0000_len_1961_2 or k141_368821_flag_1_multi_3_0000_len_4295_1 or k141_532397_flag_1_multi_2_0000_len_3265_1

13. Deoxyribokinase (DRBK), EC 2.7.1.15
   ATP + Deoxyribose => 2-Deoxy-D-ribose 5-phosphate + ADP + H+  (cytosol)

14. Deoxyribose-phosphate aldolase (DRPA), EC 4.1.2.4
   2-Deoxy-D-ribose 5-phosphate => Acetaldehyde + Glyceraldehyde 3-phosphate  (cytosol)

15. Aldehyde dehydrogenase (acetaldehyde, NAD) (ALDD2x), EC 1.2.1.3, 1.2.1.5
   Acetaldehyde + H2O + NAD+ => Acetate + 2 H+ + NADH  (cytosol)
   Genes: k141_13103_flag_1_multi_1_0000_len_1557_1

16. Formyl-CoA Transferase (FORCT), EC 2.8.3.16
   Formyl-CoA(4-) + Oxalate <=> Formate + Oxalyl-CoA  (cytosol)
   Genes: k141_541823_flag_1_multi_3_0000_len_3234_3

17. Glycolate oxidase (GLYCTO2)
   Glycolate + Ubiquinone-8 => Glyoxylate + Ubiquinol-8  (cytosol)

18. Acetyl-CoA:hexanoate-CoA transferase (HXCT), EC 2.8.3.8
   Acetyl-CoA + Hexanoate (n-C6:0) => Acetate + Hexanoyl-CoA (n-C6:0CoA)  (cytosol)
   Genes: k141_356811_flag_1_multi_1_0000_len_2013_2

19. Lactaldehyde dehydrogenase (LCADi), EC 1.2.1.22
   H2O + L-Lactaldehyde + NAD+ => 2 H+ + L-Lactate + NADH  (cytosol)
   Genes: k141_13103_flag_1_multi_1_0000_len_1557_1

20. Lacaldehyde reductase (S-propane-1,2-diol forming) (LCARS), EC 1.1.1.77
   H+ + L-Lactaldehyde + NADH <=> (S)-Propane-1,2-diol + NAD+  (cytosol)
   Genes: k141_227735_flag_1_multi_4_0000_len_3433_4

21. Mannose-6-phosphate isomerase (MAN6PI), EC 5.3.1.8
   D-Mannose 6-phosphate <=> D-Fructose 6-phosphate  (cytosol)
   Genes: k141_152675_flag_1_multi_4_0000_len_2699_1

22. Methylisocitrate lyase (MCITL2), EC 4.1.3.30
   Methylisocitrate <=> Pyruvate + Succinate  (cytosol)
   Genes: k141_510617_flag_1_multi_4_0000_len_3408_2

23. 3-oxoacid CoA-transferase (Succinyl-CoA: 3-methylbutanoate) (OCOAT2r)
   3-Methylbutanoic acid + Succinyl-CoA <=> Isovaleryl-CoA + Succinate  (cytosol)
   Genes: k141_405515_flag_1_multi_4_0000_len_5364_4

24. 3-Methylbutanoyl-CoA:(acceptor) 2,3-oxidoreductase (MBCOAi), EC 1.3.8.4, 1.3.8.7, 1.3.99.10
   FAD + Isovaleryl-CoA <=> 3-Methylbut-2-enoyl-CoA + FADH2  (cytosol)
   Genes: k141_230764_flag_1_multi_3_0000_len_2963_1

25. Maltodextrin glucosidase (maltoheptaose) (MLTG5), EC 3.2.1.20
   H2O + Maltoheptaose => D-Glucose + Maltohexaose  (cytosol)
   Genes: k141_263866_flag_1_multi_1_0000_len_1815_1

26. Maltodextrin glucosidase (maltohexaose) (MLTG4), EC 3.2.1.20
   H2O + Maltohexaose => D-Glucose + Maltopentaose  (cytosol)
   Genes: k141_263866_flag_1_multi_1_0000_len_1815_1

27. Maltodextrin glucosidase (maltopentaose) (MLTG3), EC 3.2.1.20, 3.2.1.74
   H2O + Maltopentaose => D-Glucose + Maltotetraose  (cytosol)
   Genes: k141_263866_flag_1_multi_1_0000_len_1815_1

28. Maltodextrin glucosidase (maltotetraose) (MLTG2)
   H2O + Maltotetraose => D-Glucose + Maltotriose  (cytosol)
   Genes: k141_263866_flag_1_multi_1_0000_len_1815_1

29. Maltodextrin glucosidase (maltotriose) (MLTG1), EC 3.2.1.20
   H2O + Maltotriose => D-Glucose + Maltose  (cytosol)
   Genes: k141_263866_flag_1_multi_1_0000_len_1815_1

30. Methylmalonyl-CoA mutase (MMM2), EC 5.4.99.2
   Succinyl-CoA => (R)-Methylmalonyl-CoA  (cytosol)
   Genes: k141_31560_flag_1_multi_2_0000_len_1515_3

31. Methylmalonyl-CoA epimerase (MME), EC 5.1.99.1
   (R)-Methylmalonyl-CoA <=> (S)-Methylmalonyl-CoA  (cytosol)
   Genes: k141_61232_flag_1_multi_3_0000_len_2065_3

32. Methylmalonyl-CoA decarboxylase (MMCD), EC 4.1.1.41, 4.1.1.9
   H+ + (S)-Methylmalonyl-CoA => CO2 + Propanoyl-CoA  (cytosol)

33. 2-methylcitrate synthase (MCITS), EC 2.3.3.5
   H2O + Oxaloacetate + Propanoyl-CoA => 2-Methylcitrate + CoA + H+  (cytosol)

34. Phosphoglucomutase (PGMT), EC 5.4.2.2, 5.4.2.5, 5.4.2.8
   D-Glucose 1-phosphate <=> D-Glucose 6-phosphate  (cytosol)
   Genes: k141_368811_flag_1_multi_3_0000_len_1966_1

35. Alpha,alpha-trehalose-phosphate synthase (UDP-forming) (TRE6PS), EC 2.4.1.15
   D-Glucose 6-phosphate + UDPglucose => H+ + Alpha,alpha'-Trehalose 6-phosphate + UDP  (cytosol)

36. Trehalose-6-phosphate hydrolase (TRE6PH), EC 3.2.1.122, 3.2.1.93
   H2O + Alpha,alpha'-Trehalose 6-phosphate => D-Glucose 6-phosphate + D-Glucose  (cytosol)
   Genes: k141_263866_flag_1_multi_1_0000_len_1815_1

37. Trehalose-phosphatase (TRE6PP), EC 3.1.3.12
   H2O + Alpha,alpha'-Trehalose 6-phosphate => Phosphate + Trehalose  (cytosol)

38. Alpha,alpha-trehalase (TREH), EC 3.2.1.28
   H2O + Trehalose => 2 D-Glucose  (cytosol)
   Genes: k141_54075_flag_0_multi_3_0000_len_3840_3

39. Propionate kinase (PPAKr), EC 2.7.2.15
   ADP + Propanoyl phosphate <=> ATP + Propionate (n-C3:0)  (cytosol)

40. Ribokinase (RBK), EC 2.7.1.15
   ATP + D-Ribose => ADP + H+ + Alpha-D-Ribose 5-phosphate  (cytosol)
   Genes: k141_516918_flag_1_multi_2_0000_len_2737_3

41. Sucrose hydrolyzing enzyme (SUCR), EC 2.4.1.10, 2.4.1.4, 2.4.1.9, 3.2.1.10, 3.2.1.20, 3.2.1.26, 3.2.1.48
   H2O + Sucrose => D-Fructose + D-Glucose  (cytosol)
   Genes: k141_263866_flag_1_multi_1_0000_len_1815_1

42. Hexokinase (D-fructose:ATP) (HEX7), EC 2.7.1.1, 2.7.1.4
   ATP + D-Fructose => ADP + D-Fructose 6-phosphate + H+  (cytosol)
   Genes: k141_445865_flag_1_multi_3_0000_len_1635_2

43. Taurine dioxygenase (TAUDO), EC 1.14.11.17
   2-Oxoglutarate + O2 + Taurine => Aminoacetaldehyde + CO2 + H+ + Sulfite + Succinate  (cytosol)
   Genes: k141_531561_flag_1_multi_4_0000_len_7668_7

44. Alpha,alpha-trehalase (periplasm) (TREHpp), EC 3.2.1.28
   H2O + Trehalose => 2 D-Glucose  (periplasm)
   Genes: k141_54075_flag_0_multi_3_0000_len_3840_3

45. UDPglucose 4-epimerase (UDPG4E), EC 5.1.3.2
   UDPglucose <=> UDPgalactose  (cytosol)
   Genes: k141_390308_flag_1_multi_3_0000_len_2320_1 or k141_406095_flag_1_multi_3_0000_len_10226_6 or k141_508053_flag_1_multi_3_0000_len_4746_6

46. Acyl-CoA dehydrogenase (pentanoyl-CoA) (VCOAD)
   FAD + Pentanoyl-CoA <=> FADH2 + Pent-2-enoyl-CoA  (cytosol)
   Genes: k141_113044_flag_1_multi_3_0000_len_2699_1 or k141_144912_flag_1_multi_4_0000_len_5439_5 or k141_158225_flag_1_multi_4_0000_len_2570_2 or k141_207856_flag_1_multi_3_0000_len_9452_8 or k141_350147_flag_1_multi_3_0000_len_2685_1 or k141_86019_flag_1_multi_3_0000_len_1666_1

47. 5-dehydro-D-gluconate reductase (5DGLCNR), EC 1.1.1.69
   5-Dehydro-D-gluconate + H+ + NADPH => D-Gluconate + NADP+  (cytosol)
   Genes: k141_143644_flag_1_multi_2_9603_len_4323_1 or k141_153492_flag_1_multi_3_0000_len_3677_3

48. 5-keto-D-gluconate 5-reductase (5DKGR)
   D-Gluconate + NAD+ <=> 5-Dehydro-D-gluconate + H+ + NADH  (cytosol)

Genes: k141_143644_flag_1_multi_2_9603_len_4323_1, k141_153492_flag_1_multi_3_0000_len_3677_3, k141_227735_flag_1_multi_4_0000_len_3433_4, k141_11636_flag_1_multi_2_0000_len_2709_4, k141_195088_flag_1_multi_3_0000_len_2148_2, k141_13103_flag_1_multi_1_0000_len_1557_1, k141_455092_flag_1_multi_3_0000_len_2503_2, k141_356811_flag_1_multi_1_0000_len_2013_2, k141_268481_flag_1_multi_2_0000_len_1961_2, k141_368821_flag_1_multi_3_0000_len_4295_1, k141_532397_flag_1_multi_2_0000_len_3265_1, k141_541823_flag_1_multi_3_0000_len_3234_3, k141_371884_flag_1_multi_4_0000_len_3929_1, k141_272285_flag_1_multi_3_0000_len_1695_2, k141_445865_flag_1_multi_3_0000_len_1635_2, k141_152675_flag_1_multi_4_0000_len_2699_1, k141_230764_flag_1_multi_3_0000_len_2963_1, k141_510617_flag_1_multi_4_0000_len_3408_2, k141_263866_flag_1_multi_1_0000_len_1815_1, k141_61232_flag_1_multi_3_0000_len_2065_3, k141_31560_flag_1_multi_2_0000_len_1515_3, k141_405515_flag_1_multi_4_0000_len_5364_4, k141_368811_flag_1_multi_3_0000_len_1966_1, k141_516918_flag_1_multi_2_0000_len_2737_3, k141_531561_flag_1_multi_4_0000_len_7668_7, k141_54075_flag_0_multi_3_0000_len_3840_3, k141_390308_flag_1_multi_3_0000_len_2320_1, k141_406095_flag_1_multi_3_0000_len_10226_6, k141_508053_flag_1_multi_3_0000_len_4746_6, k141_113044_flag_1_multi_3_0000_len_2699_1, k141_144912_flag_1_multi_4_0000_len_5439_5, k141_158225_flag_1_multi_4_0000_len_2570_2, k141_207856_flag_1_multi_3_0000_len_9452_8, k141_350147_flag_1_multi_3_0000_len_2685_1, k141_86019_flag_1_multi_3_0000_len_1666_1